Polycyclic aromatic hydrocarbon degradation in Lactobacillus acidophilus (strain 30SC)
Subsystem of Path2Models BMID000000140776, a genome-scale metabolic model of Lactobacillus acidophilus (strain 30SC). It holds 1 reaction.
The model assigns no subsystems; reactions are grouped by the KEGG pathway of their KEGG reaction, so a group may be only a fragment of its pathway. Arrows are two-way because the pipeline did not curate directions.

reaction | equation | compartment | EC | gene rule | PMID
MNXR4119_i: Protocatechuate:oxygen 3,4-oxidoreductase (decyclizing) | 2 H(+) + 3-carboxy-cis,cis-muconate(3-) <=> 3,4-dihydroxybenzoate + dioxygen | intracellular | 1.13.11.3 | - | -